Propanoate metabolism - Burkholderia cepacia ATCC 25416
KEGG pathway bcep00640
Organism: Burkholderia cepacia ATCC 25416 (Prokaryotes > Bacteria > Betaproteobacteria > Burkholderia)
Genes are placed on KEGG's reference pathway by orthology. The organism may not use every step.
Class: Metabolism > Carbohydrate metabolism

Methylcitrate cycle (module M00982, complete in this genome):
1) Oxaloacetate + Propanoyl-CoA <=> 2-Methylcitrate. 2-Methylcitrate + CoA <=> Propanoyl-CoA + Oxaloacetate + H2O (R00931, EC 2.3.3.5). Catalysed by 2-methylcitrate synthase: APZ15_24020.
2) 2-Methylcitrate => 2-Methyl-trans-aconitate. 2-Methylcitrate <=> 2-Methyl-trans-aconitate + H2O (R11263, EC 4.2.1.117). Catalysed by 2-methylcitrate dehydratase (2-methyl-trans-aconitate forming): APZ15_24015.
3) 2-Methyl-trans-aconitate <=> (Z)-But-2-ene-1,2,3-tricarboxylate (R11264, EC 5.3.3.-). Catalysed by 2-methylaconitate isomerase: APZ15_24010.
* Alternative to steps 2-3: 2-Methylcitrate => (Z)-But-2-ene-1,2,3-tricarboxylate. 2-Methylcitrate <=> (Z)-But-2-ene-1,2,3-tricarboxylate + H2O (R04424, EC 4.2.1.79). Catalysed by 2-methylcitrate dehydratase: prpD (APZ15_19640), APZ15_35195.
4) (Z)-But-2-ene-1,2,3-tricarboxylate <=> (2S,3R)-3-Hydroxybutane-1,2,3-tricarboxylate. (2S,3R)-3-Hydroxybutane-1,2,3-tricarboxylate <=> (Z)-But-2-ene-1,2,3-tricarboxylate + H2O (R04425, EC 4.2.1.99). Catalysed by aconitate hydratase 2 / 2-methylisocitrate dehydratase: APZ15_29550; aconitate hydratase A / 2-methylisocitrate dehydratase: acnA (APZ15_19645).
5) (2S,3R)-3-Hydroxybutane-1,2,3-tricarboxylate <=> Succinate. (2S,3R)-3-Hydroxybutane-1,2,3-tricarboxylate <=> Pyruvate + Succinate (R00409, EC 4.1.3.30). Catalysed by isocitrate/methylisocitrate lyase: APZ15_15205, APZ15_27635; methylisocitrate lyase: prpB (APZ15_24025).
6) Succinate => Fumarate. Quinone + Succinate <=> Hydroquinone + Fumarate (R02164, EC 1.3.5.1). Catalysed by succinate dehydrogenase flavoprotein subunit: APZ15_19605; succinate dehydrogenase iron-sulfur subunit: sdhB (APZ15_19600); succinate dehydrogenase cytochrome b subunit: APZ15_19615; succinate dehydrogenase membrane anchor subunit: APZ15_19610.
7) Fumarate => (S)-Malate. (S)-Malate <=> Fumarate + H2O (R01082, EC 4.2.1.2). Catalysed by fumarate hydratase, class I: APZ15_16290; fumarate hydratase, class II: APZ15_09150.
8) (S)-Malate => Oxaloacetate. (S)-Malate + NAD+ <=> Oxaloacetate + NADH + H+ (R00342, EC 1.1.1.37). Catalysed by malate dehydrogenase: APZ15_19625. Alternatively: (S)-Malate + Quinone <=> Oxaloacetate + Hydroquinone (R00361, EC 1.1.5.4). Catalysed by malate dehydrogenase (quinone): APZ15_25910.

Further reactions:
* Propenoyl-CoA <=> 3-Hydroxypropionyl-CoA. 3-Hydroxypropionyl-CoA <=> Propenoyl-CoA + H2O (R03045, EC 4.2.1.17). Catalysed by enoyl-CoA hydratase: APZ15_06275.
* 3-Oxopropanoate => Acetyl-CoA. 3-Oxopropanoate + CoA + NAD+ <=> Acetyl-CoA + CO2 + NADH + H+ (R00705, EC 1.2.1.18, 1.2.1.27). Catalysed by malonate-semialdehyde dehydrogenase (acetylating) / methylmalonate-semialdehyde dehydrogenase: APZ15_10995, APZ15_18975, APZ15_28145, APZ15_32245.
* 3-Oxopropanoate => Acetyl-CoA. 3-Oxopropanoate + CoA + NADP+ <=> Acetyl-CoA + CO2 + NADPH + H+ (R00706, EC 1.2.1.18). Catalysed by malonate-semialdehyde dehydrogenase (acetylating) / methylmalonate-semialdehyde dehydrogenase: APZ15_10995, APZ15_18975, APZ15_28145, APZ15_32245.
* (R)-Methylmalonyl-CoA <=> Succinyl-CoA (R00833, EC 5.4.99.2). Catalysed by methylmalonyl-CoA mutase: APZ15_29875.
* Propanoyl-CoA <=> Propionyladenylate. Propionyladenylate + CoA <=> AMP + Propanoyl-CoA (R00926, EC 6.2.1.1). Catalysed by acetyl-CoA synthetase: APZ15_10295, APZ15_16275, APZ15_22245, APZ15_28140, APZ15_33075.
* Propionyladenylate <=> Propanoate. ATP + Propanoate <=> Diphosphate + Propionyladenylate (R01354, EC 6.2.1.1). Catalysed by acetyl-CoA synthetase: APZ15_10295, APZ15_16275, APZ15_22245, APZ15_28140, APZ15_33075.
* Propanoyl phosphate <=> Propanoyl-CoA. Propanoyl-CoA + Orthophosphate <=> Propanoyl phosphate + CoA (R00921, EC 2.3.1.8). Catalysed by phosphate acetyltransferase: APZ15_18825, APZ15_21860, APZ15_32665.
* Thiamin diphosphate + 2-Oxobutanoate => 2-(alpha-Hydroxypropyl)thiamine diphosphate. 2-Oxobutanoate + Thiamin diphosphate <=> 2-(alpha-Hydroxypropyl)thiamine diphosphate + CO2 (R10996, EC 1.2.4.4). Catalysed by 2-oxoisovalerate dehydrogenase E1 component subunit alpha: APZ15_09885; 2-oxoisovalerate dehydrogenase E1 component subunit beta: APZ15_09890.
* 2-(alpha-Hydroxypropyl)thiamine diphosphate + Enzyme N6-(lipoyl)lysine <=> Enzyme N6-(S-propyldihydrolipoyl)lysine + Thiamin diphosphate (R10997, EC 1.2.4.4). Catalysed by 2-oxoisovalerate dehydrogenase E1 component subunit alpha: APZ15_09885; 2-oxoisovalerate dehydrogenase E1 component subunit beta: APZ15_09890.
* Enzyme N6-(S-propyldihydrolipoyl)lysine => Enzyme N6-(dihydrolipoyl)lysine + Propanoyl-CoA. Propanoyl-CoA + Enzyme N6-(dihydrolipoyl)lysine <=> CoA + Enzyme N6-(S-propyldihydrolipoyl)lysine (R10998, EC 2.3.1.168). Catalysed by 2-oxoisovalerate dehydrogenase E2 component (dihydrolipoyl transacylase): APZ15_09895.
* Enzyme N6-(dihydrolipoyl)lysine => Enzyme N6-(lipoyl)lysine. Enzyme N6-(dihydrolipoyl)lysine + NAD+ <=> Enzyme N6-(lipoyl)lysine + NADH + H+ (R07618, EC 1.8.1.4). Catalysed by dihydrolipoyl dehydrogenase: APZ15_09900, APZ15_11385, APZ15_15915, APZ15_37905.
* Propanoate <=> Propanoyl phosphate. ATP + Propanoate <=> ADP + Propanoyl phosphate (R01353, EC 2.7.2.1). Catalysed by acetate kinase: APZ15_21855.
* 3-Oxopropanoate <=> beta-Alanine. L-Alanine + 3-Oxopropanoate <=> Pyruvate + beta-Alanine (R00907, EC 2.6.1.18). Catalysed by beta-alanine--pyruvate transaminase: APZ15_32250.
* beta-Alanine <=> 3-Oxopropanoate. beta-Alanine + 2-Oxoglutarate <=> 3-Oxopropanoate + L-Glutamate (R00908, EC 2.6.1.19). Catalysed by 4-aminobutyrate aminotransferase: APZ15_23360.
* Acetyl-CoA => Malonyl-CoA. ATP + Acetyl-CoA + HCO3- <=> ADP + Orthophosphate + Malonyl-CoA (R00742, EC 6.4.1.2). Catalysed by acetyl-CoA carboxylase, biotin carboxylase subunit: APZ15_02570, APZ15_06580; acetyl-CoA carboxylase carboxyl transferase subunit alpha: APZ15_15380; acetyl-CoA carboxylase carboxyl transferase subunit beta: APZ15_19450; acetyl-CoA carboxylase biotin carboxyl carrier protein: APZ15_02565, APZ15_06585.
* (S)-Methylmalonyl-CoA => Propanoyl-CoA. (S)-Methylmalonyl-CoA <=> Propanoyl-CoA + CO2 (R00923, EC 4.1.1.-). Catalysed by methylmalonyl-CoA decarboxylase: APZ15_08365.
* (S)-Methylmalonate semialdehyde => Propanoyl-CoA. (S)-Methylmalonate semialdehyde + CoA + NAD+ <=> Propanoyl-CoA + CO2 + NADH + H+ (R00935, EC 1.2.1.27). Catalysed by malonate-semialdehyde dehydrogenase (acetylating) / methylmalonate-semialdehyde dehydrogenase: APZ15_10995, APZ15_18975, APZ15_28145, APZ15_32245.
* Succinate <=> Succinyl-CoA. ATP + Succinate + CoA <=> ADP + Orthophosphate + Succinyl-CoA (R00405, EC 6.2.1.5). Catalysed by succinyl-CoA synthetase alpha subunit: APZ15_01120; succinyl-CoA synthetase beta subunit: sucC (APZ15_01125).
* Glycerone phosphate => Methylglyoxal. Glycerone phosphate <=> Methylglyoxal + Orthophosphate (R01016, EC 4.2.3.3). Catalysed by methylglyoxal synthase: APZ15_16800.

Modules complete in this genome:
* Methylcitrate cycle (M00982)
